EMBL GEMs Staphylococcus aureus subsp aureus NCTC 8325, a genome-scale metabolic model of Staphylococcus aureus subsp aureus NCTC 8325: subsystems with one or two reactions
The model file names no subsystems; reactions are grouped by the subsystem or pathway that their identifiers have in BiGG, VMH, KEGG or MetaCyc, so a group may be only a fragment of its pathway.

- (S)-2-Acetolactate + H+ => CO2 + R Acetoin in the cytosol. Acetolactate decarboxylase (EC 4.1.1.5), encoded by YP_500935.1 or YP_501373.1.
Subsystem: Carbohydrate Metabolism

- Crotonoyl-CoA + H+ + NADH => Butanoyl-CoA + NAD+ in the cytosol. Acyl-CoA dehydrogenase (butanoyl-CoA) (EC 1.3.99.2), encoded by YP_498739.1.
- ATP + CoA + Tetradecanoate (n-C14:0) => AMP + Diphosphate + Tetradecanoyl-CoA (n-C14:0CoA) in the cytosol. Fatty acid  CoA ligase  tetradecanoate, encoded by YP_499129.1.
Subsystem: Fatty Acid Degradation

- Acyl carrier protein + H2O => Apoprotein + H+ + Pantetheine 4'-phosphate in the cytosol. [acyl-carrier-protein] phosphodiesterase (EC 3.1.4.14), encoded by YP_498770.1.
Subsystem: Vitamins & Cofactor Biosynthesis

- Acetyl phosphate + H2O => Acetate + H+ + Phosphate in the cytosol. Acylphosphatase (2) (EC 3.6.1.7), encoded by YP_499933.1.
Subsystem: Pyruvate Met

- ATP + Deoxycytidine => ADP + DCMP + H+ in the cytosol. Deoxycytidine kinase (EC 2.7.1.145, 2.7.1.213, 2.7.1.74), encoded by YP_499111.1.
- ATP + Deoxyinosine => ADP + DIMP in the cytosol. Deoxyinosine kinase, encoded by YP_499112.1.
Subsystem: Nucleotides and nucleic acids

- DAMP + DATP <=> 2 DADP in the cytosol. Adenylate kinase (d form), encoded by YP_500958.1.
Subsystem: Nucleotides

- 2-Oxoglutarate + D-Alanine <=> D-Glutamate + Pyruvate in the cytosol. D-alanine transaminase (EC 2.6.1.21), encoded by YP_500370.1.
Subsystem: Stickland Reaction

- D-Glyceraldehyde + H+ + NADPH => Glycerol + NADP+ in the cytosol. Alcohol dehydrogenase  glycerol  NADP (EC 1.1.1.72), encoded by YP_499166.1 or YP_500109.1.
- ATP + Dihydroxyacetone => ADP + Dihydroxyacetone phosphate + H+ in the cytosol. Dihydroxyacetone kinase (EC 2.7.1.29), encoded by YP_499214.1.
Subsystem: Glycerolipid metabolism

- L-Arabinose + H+ + NADPH <=> NADP+ + L Arabinitol in the cytosol. Arabinose reductase (EC 1.1.1.2, 1.1.1.21), encoded by YP_500408.1.
- H2O + Formamide => Formate + Ammonium in the cytosol. FORAMD (EC 3.5.1.49), no gene assigned.
Subsystem: Carbohydrates and related molecules

- L-Arginine + H2O => Ornithine + Urea in the cytosol. Arginase (EC 3.5.3.1), encoded by YP_500884.1.
Subsystem: Urea cycle/amino group metabolism

- Ornithine [cytosol] + L-Arginine [extracellular space] <=> L-Arginine [cytosol] + Ornithine [extracellular space]. Arginine/ornithine antiporter, encoded by YP_501417.1.
Subsystem: ARG transport

- Betaine aldehyde + H2O + NAD+ => Glycine betaine + 2 H+ + NADH in the cytosol. Betaine-aldehyde dehydrogenase (EC 1.2.1.8), encoded by YP_501386.1.
- Glycine + H+ + Lipoylprotein => CO2 + S Aminomethyldihydrolipoylprotein in the cytosol. Glycine-cleavage complex (EC 1.4.4.2), encoded by YP_500145.1 and YP_500146.1.
Subsystem: Glycine, serine and threonine metabolism

- Betaine aldehyde + H2O + NADP+ => Glycine betaine + 2 H+ + NADPH in the cytosol. Betaine-aldehyde dehydrogenase (EC 1.2.1.8), encoded by YP_501386.1.
Subsystem: Alternate Carbon and Nitrogen source, Amines and Polyamines Metabolism

- Dethiobiotin + 2 Sulfur => Biotin + H+ + Hydrogen sulfide in the cytosol. Biotin synthase (EC 2.8.1.6), no gene assigned.
Subsystem: Coenzymes and prosthetic groups

- H2O + 0.02 CDPdiacylglycerol (Saureus) => CMP + 2 H+ + 0.02 Phosphatidate (Saureus) in the cytosol. CDP-Diacylglycerol pyrophostatase (Saureus), no gene assigned.
- CTP + H+ + 0.02 Phosphatidate (Saureus) <=> Diphosphate + 0.02 CDPdiacylglycerol (Saureus) in the cytosol. CDP-Diacylglycerol synthetase (Saureus), encoded by YP_499771.1.
Subsystem: Lipid & Cell Wall Metabolism

- Choline + NAD+ => Betaine aldehyde + H+ + NADH in the cytosol. Choline dehydrogenase (EC 1.1.1.1), encoded by YP_501385.1.
- H+ + Ammonium hydroxide <=> H2O + Ammonium in the cytosol. NH4OH dissociation, no gene assigned.
Subsystem: Other Amino Acid Metabolism

- ATP + Ammonium + UTP => ADP + CTP + 2 H+ + Phosphate in the cytosol. CTP synthase  NH3 (EC 6.3.4.2), encoded by YP_500844.1.
Subsystem: Nucleotide Metabolism

- GTP + 3 H2O => Formate + 2 H+ + Diphosphate + 2 5 Diamino 6 hydroxy 4 5 phosphoribosylamino pyrimidine in the cytosol. GTP cyclohydrolase II, encoded by YP_500389.1.
- H+ + H2O + 2 5 Diamino 6 hydroxy 4 5 phosphoribosylamino pyrimidine => 5-Amino-6-(5'-phosphoribosylamino)uracil + Ammonium in the cytosol. Diaminohydroxyphosphoribosylaminopyrimidine deaminase, encoded by YP_500391.1.
Subsystem: Riboflavin metabolism

- Farnesyl diphosphate + 7 Isopentenyl diphosphate => 7 Diphosphate + All trans Decaprenyl diphosphate in the cytosol. Decaprenyl synthase (EC 2.5.1.91), no gene assigned.
- Isopentenyl diphosphate + All trans Decaprenyl diphosphate => Diphosphate + Undecaprenyl diphosphate in the cytosol. Undecaprenyl-diphosphate synthase, encoded by YP_499770.1.
Subsystem: Polyprenyl Metabolism

- Formate + NAD+ => CO2 + NADH in the cytosol. Formate dehydrogenase (EC 1.2.1.2), encoded by YP_498741.1 and YP_501044.1.
Subsystem: Methane metabolism

- Methanesulfonate + O2 + Flavin mononucleotide reduced => Formaldehyde + FMN + H+ + H2O + Sulfite in the cytosol. FmnRD dependent monooxygenase  methanesulfonate, no gene assigned.
Subsystem: Phosphate and sulfur

- 2 Fe3+ [extracellular space] + Ubiquinol [cytosol] => 2 Fe2+ [extracellular space] + 2 H+ [extracellular space] + Ubiquinone [cytosol]. Quinon:iron(III) oxidoreductase, no gene assigned.
Subsystem: Energy Metabolism

- NADP+ + Reduced ferredoxin <=> H+ + NADPH + Oxidized ferredoxin in the cytosol. FRDO (EC 1.18.1.2), no gene assigned.
Subsystem: Respiratory chain

- 5,6,7,8-Tetrahydrofolate + S Aminomethyldihydrolipoylprotein => 5,10-Methylenetetrahydrofolate + Ammonium + Dihydrolipolprotein in the cytosol. Glycine cleavage complex (EC 2.1.2.10), encoded by YP_499390.1 and YP_500147.1.
Subsystem: One carbon pool by folate

- D-Glucarate [extracellular space] + H+ [extracellular space] <=> D-Glucarate [cytosol] + H+ [cytosol]. D-glucarate transport via proton symport, reversible, encoded by YP_501273.1.
- 4-Aminobutanoate [cytosol] + L-Glutamate [extracellular space] <=> L-Glutamate [cytosol] + 4-Aminobutanoate [extracellular space]. 4-aminobutyrate/glutamate antiport, no gene assigned.
Subsystem: Putative Transporters

- Glycolate + O2 => Glyoxylate + Hydrogen peroxide in the cytosol. Glycolate oxidase (EC 1.1.3.15), no gene assigned.
- Glyoxylate + L-Serine <=> Glycine + Hydroxypyruvate in the cytosol. Serine-glyoxilate aminotransferase (EC 2.6.1.45), no gene assigned.
Subsystem: Glyoxylate and dicarboxylate metabolism

- (R)-S-Lactoylglutathione <=> Reduced glutathione + Methylglyoxal in the cytosol. Glyoxalase I; Ni-dependent (EC 4.4.1.5), no gene assigned.
Subsystem: Calvin cycle/Pentose phosphate pathway

- 2 Reduced glutathione + Hydrogen peroxide => Oxidized glutathione + 2 H2O in the cytosol. Glutathione peridoxase (EC 1.11.1.9), encoded by YP_499814.1 or YP_501400.1.
Subsystem: Glutathione metabolism

- CO2 + H2O <=> H+ + Bicarbonate in the cytosol. HCO3 equilibration reaction (EC 4.2.1.1), encoded by YP_501259.1 (can also be spontaneous).
Subsystem: Butanoate metabolism

- 2-Hydroxyhepta-2-4-dienedioate <=> 2-Oxohept-3-ene-1,7-dioate in the cytosol. 2-hydroxyhepta-2,4-diene-1,7-dioate isomerase, encoded by YP_499459.1.
Subsystem: Tyrosine metabolism

- H+ [extracellular space] + Isocitrate [extracellular space] <=> H+ [cytosol] + Isocitrate [cytosol]. Isocitrate transport inout via proton symport, no gene assigned.
Subsystem: ICIT transport

- Myo-Inositol + NAD+ => H+ + NADH + 2-Inosose in the cytosol. Inositol 2-dehydrogenase (EC 1.1.1.18), encoded by YP_498777.1.
Subsystem: Central Metabolism

- Acetyl-CoA + 20 H+ + 7 Malonyl-CoA + 14 NADPH => 7 CO2 + 8 CoA + 6 H2O + Hexadecanoate (n-C16:0) + 14 NADP+ in the cytosol. B-ketoacyl synthetase (palmitate, n-C16:0) (EC 2.3.1.85), encoded by YP_499473.1 and YP_499474.1.
Subsystem: Fatty acid elongation

- ATP [cytosol] + H2O [cytosol] + L-Lysine [extracellular space] => ADP [cytosol] + H+ [cytosol] + L-Lysine [cytosol] + Phosphate [cytosol]. L-lysine transport via ABC system (EC 3.6.3.21), encoded by YP_499856.1 or YP_500292.1.
Subsystem: ATP-driven transport

- H2O + Maltose => 2 D-Glucose in the cytosol. Alpha glucosidase (EC 3.2.1.20), encoded by YP_500116.1.
Subsystem: Starch and sucrose metabolism

- 2-C-methyl-D-erythritol 2,4-cyclodiphosphate + NADPH => 1-hydroxy-2-methyl-2-(E)-butenyl 4-diphosphate + H2O + NADP+ in the cytosol. 2C-methyl-D-erythritol 2,4 cyclodiphosphate dehydratase, no gene assigned.
Subsystem: Terpenoid backbone biosynthesis

- D-Glucose 6-phosphate => 1D-myo-Inositol 1-phosphate in the cytosol. Myo Inositol 1 phosphate synthase (EC 5.5.1.4), no gene assigned.
Subsystem: Inositol phosphate metabolism

- 3 H2O + 3 NADP+ + Methanethiol <=> 4 H+ + Methanesulfonate + 3 NADPH in the cytosol. Metanesulfonate reductase  NADPH2 (EC 1.8.2.2), no gene assigned.
- 2 Reduced glutathione + Thiosulfate <=> Oxidized glutathione + Hydrogen sulfide + Sulfite in the cytosol. Thiosulfate Reductase (EC 2.8.1.3), no gene assigned.
Subsystem: Sulfur metabolism

- FADH2 + H+ + 5,10-Methylenetetrahydrofolate => 5-Methyltetrahydrofolate + FAD in the cytosol. 5,10-methylenetetrahydrofolate reductase (FADH2) (EC 1.7.99.5), no gene assigned.
Subsystem: Vitamins and Cofactor Biosynthesis

- H+ + 5,10-Methylenetetrahydrofolate + 2 NADH + Ferredoxin (oxidized form 4:2) <=> 5-Methyltetrahydrofolate + 2 NAD+ + Ferredoxin (reduced form 4:2) in the cytosol. 5,10-methylenetetrahydrofolate reductase (Ferredoxin) Electron bifurcating, no gene assigned.
Subsystem: Wood Ljungadhl Pathway

- 4.5 H+ [cytosol] + NADH [cytosol] + Ubiquinone-8 [cytosol] => NAD+ [cytosol] + Ubiquinol-8 [cytosol] + 3.5 H+ [extracellular space]. NADH dehydrogenase (ubiquinone-8 & 3.5 protons) (EC 1.6.5.3), encoded by YP_498998.1 and YP_499187.1 and YP_499428.1 and YP_499431.1 and YP_499442.1 and YP_500401.1.
Subsystem: Oxidoreduction of electron transfer metabolites

- H+ + Nicotinate + 5-Phospho-alpha-D-ribose 1-diphosphate => Nicotinate D-ribonucleotide + Diphosphate in the cytosol. NAPRTase (EC 2.4.2.11), encoded by YP_500623.2.
Subsystem: Nicotinate and nicotinamide metabolism

- ATP + H2O => ADP + H+ + Phosphate in the cytosol. Nucleoside-triphosphatase (ATP) (EC 3.6.4.9), encoded by YP_499063.1 or YP_499727.2 or YP_500193.1.
- ATP + H2O => ADP + H+ + Phosphate in the cytosol. ATP maintenance requirement (EC 3.6.1.15, 3.6.1.3, 3.6.1.5), spontaneous (no gene).
Subsystem: Biomass and maintenance functions

- Nitrate + Reduced thioredoxin => H2O + Nitrite + Oxidized thioredoxin in the cytosol. NTRARz, encoded by YP_498954.1.
Subsystem: Nitrite metabolism

- ATP [cytosol] + H2O [cytosol] + Ornithine [extracellular space] => ADP [cytosol] + H+ [cytosol] + Ornithine [cytosol] + Phosphate [cytosol]. Ornithine transport via ABC system (EC 3.6.3.21), encoded by YP_501159.1 and YP_501160.1 and YP_501161.1.
Subsystem: ORN transport

- ATP + Bicarbonate + Propanoyl-CoA => ADP + H+ + (S)-Methylmalonyl-CoA + Phosphate in the cytosol. Propionyl-CoA carboxylase (EC 6.4.1.3), no gene assigned.
Subsystem: Propanoate metabolism

- H2O + Raffinose => D-Fructose + Melibiose in the cytosol. Raffinose hydrolyzing enzyme (EC 3.2.1.26), encoded by YP_500749.1.
Subsystem: Raffinose Metabolism

- H+ [extracellular space] + Ribitol [extracellular space] => H+ [cytosol] + Ribitol [cytosol]. Ribitol transport in via proton symporter, no gene assigned.
- NAD+ + Ribitol <=> H+ + NADH + D-Ribulose in the cytosol. Ribitol dehydrogenase (EC 1.1.1.56), no gene assigned.
Subsystem: Pentose and glucuronate interconversions

- NAD+ + D-Sorbitol => D-Fructose + H+ + NADH in the cytosol. D sorbitol dehydrogenase  D fructose producing (EC 1.1.1.15), encoded by YP_498812.1 or YP_498814.1.
Subsystem: Fructose and mannose metabolism

- H+ [extracellular space] + D-Sorbitol [extracellular space] => H+ [cytosol] + D-Sorbitol [cytosol]. D sorbitol transport in via proton symport, no gene assigned.
Subsystem: Secondary transporters

- H2O + Sucrose 6-phosphate => Phosphate + Sucrose in the cytosol. Sucrose-phosphate phosphatase (EC 3.1.3.24), no gene assigned.
Subsystem: Glycogen and sucrose metabolism

- Succinate [cytosol] + Plastoquinone [periplasm] => Fumarate [cytosol] + Plastoquinol [periplasm]. Succinate dehydrogenase (periplasm), no gene assigned.
Subsystem: Photosynthesis

- Hydrogen peroxide + Reduced thioredoxin => 2 H2O + Oxidized thioredoxin in the cytosol. Hydrogen peroxide reductase (thioredoxin) (EC 1.11.1.16), encoded by (YP_498954.1 and YP_499388.1) or (YP_499644.1 and YP_500496.1).
Subsystem: Cofactor and Prosthetic Group Metabolism

- L-Threonine => Acetaldehyde + Glycine in the cytosol. Threonine aldolase (EC 4.1.2.5), encoded by YP_499838.1.
Subsystem: Glycine, serine, alanine, and threonine metabolism

- 2-Oxoglutarate + L-Tryptophan <=> L-Glutamate + Indolepyruvate in the cytosol. Tryptophan transaminase (EC 2.6.1.27), encoded by YP_499484.1.
Subsystem: Tryptophan metabolism

- H2O + UDP-N-acetyl-D-glucosamine => N-Acetyl-D-mannosamine + H+ + UDP in the cytosol. UDP-N-acetyl-D-glucosamine 2-epimerase (Hydrolysis) (EC 5.1.3.7), encoded by YP_498720.1 or YP_498729.1 or YP_500828.1.
Subsystem: Aminosugar metabolism

- 2 H+ + H2O + Urea => CO2 + 2 Ammonium in the cytosol. Urease (EC 3.5.1.5), encoded by YP_501020.1 and YP_501021.1 and YP_501022.1 and YP_501023.1 and YP_501024.1 and YP_501025.1 and YP_501026.1.
Subsystem: UREA CYCLE